A KEGG organism pathway
Organism: Sporomusa malonica (Prokaryotes > Bacteria > other Bacillota > Sporomusa)
Derived from the reference map by orthology, which does not show that the pathway is active here.
Only part of this genome's gene assignments is listed here.

Reaction sequence 1:
1. UDP-glucose => UDP-glucuronate. UDP-glucose + H2O + 2 NAD+ <=> UDP-glucuronate + 2 NADH + 2 H+ (R00286, EC 1.1.1.22). Catalysed by UDPglucose 6-dehydrogenase: ywqF (SMWOGL2_37470).
2. UDP-glucuronate <=> UDP-D-galacturonate (R01385, EC 5.1.3.6). Catalysed by UDP-glucuronate 4-epimerase: galE1 (SMWOGL2_37460).

Further reactions:
2,4-Bis(acetamido)-2,4,6-trideoxy-beta-L-altropyranose => Pseudaminic acid. 2,4-Bis(acetamido)-2,4,6-trideoxy-beta-L-altropyranose + Phosphoenolpyruvate + H2O <=> Pseudaminic acid + Orthophosphate (R09841, EC 2.5.1.97). Catalysed by pseudaminic acid synthase: pseI (SMWOGL2_37000).

Name of this pathway: Biosynthesis of nucleotide sugars - Sporomusa malonica
KEGG pathway smaw01250
Class: Pathway map

Modules complete in this genome:
UDP-GlcA/GalA biosynthesis, UDP-Glc => UDP-GlcA => UDP-GalA (M00999)
